Citrate cycle (TCA cycle) in an organism or community that the file does not name
Subsystem of 2014_09_10_model (marichards/methanococcus), a genome-scale metabolic model of an organism or community that the file does not name. It holds 7 reactions and 8 genes.
The model file names no subsystems; reactions are grouped by the subsystem or pathway that their identifiers have in BiGG, VMH, KEGG or MetaCyc, so a group may be only a fragment of its pathway.

1. (S)-malate:NAD+ oxidoreductase (rxn00248_c0), EC 1.1.1.299, 1.1.1.37
   L-Malate + NAD <=> H + Oxaloacetate + NADH  (cytosol)
   Genes: mmp0645

2. Citrate oxaloacetate-lyase ((pro-3S)-CH2COO- -> acetyl-CoA) (rxn00256_c0), EC 2.3.3.1, 2.3.3.16, 2.3.3.3
   H + CoA + Citrate <=> Acetyl-CoA + H2O + Oxaloacetate  (cytosol)

3. (S)-Malate hydro-lyase (rxn00799_c0), EC 4.2.1.2
   L-Malate <=> Fumarate + H2O  (cytosol)
   Genes: mmp0130 or mmp1548

4. Succinate:CoA ligase (ADP-forming) (rxn00285_c0), EC 6.2.1.5
   CoA + Succinate + ATP <=> Phosphate + ADP + Succinyl-CoA  (cytosol)
   Genes: mmp1105 and mmp0955

5. Pyruvate:carbon-dioxide ligase (ADP-forming) (rxn00250_c0), EC 6.4.1.1
   ATP + H2CO3 + Pyruvate => H + Phosphate + Oxaloacetate + ADP  (cytosol)
   Genes: mmp0340 and mmp0341

6. Citrate hydrolase (rxn00974_c0), EC 4.2.1.3, 4.2.1.4
   Citrate <=> H2O + cis-Aconitate  (cytosol)
   Genes: mmp1480

7. Isocitrate hydrolase (rxn01388_c0), EC 4.2.1.3
   H2O + cis-Aconitate <=> D-threo-Isocitrate  (cytosol)
   Genes: mmp1480

Genes: mmp0645, mmp0130, mmp1548, mmp1105, mmp0955, mmp0340, mmp0341, mmp1480